Pathway: Metabolic pathways - Vibrio sp. sp1 (part 4 of 8)
KEGG pathway vip01100
Organism: Vibrio sp. sp1 (Prokaryotes > Bacteria > other Gammaproteobacteria > Vibrio)
Genes are placed on KEGG's reference pathway by orthology. The organism may not use every step.

## C1-unit interconversion, prokaryotes (module M00140, complete in this genome)
Step 2: 5,10-Methylenetetrahydrofolate <=> 5,10-Methenyltetrahydrofolate. 5,10-Methylenetetrahydrofolate + NADP+ <=> 5,10-Methenyltetrahydrofolate + NADPH (R01220, EC 1.5.1.5). Catalysed by methylenetetrahydrofolate dehydrogenase (NADP+) / methenyltetrahydrofolate cyclohydrolase: folD (H9L11_11415).
Step 3: 5,10-Methenyltetrahydrofolate <=> 10-Formyltetrahydrofolate. 5,10-Methenyltetrahydrofolate + H2O <=> 10-Formyltetrahydrofolate + H+ (R01655, EC 3.5.4.9). Catalysed by methylenetetrahydrofolate dehydrogenase (NADP+) / methenyltetrahydrofolate cyclohydrolase: folD.
Step 4: 10-Formyltetrahydrofolate <=> Tetrahydrofolate. Tetrahydrofolate + Formate + ATP <=> ADP + Orthophosphate + 10-Formyltetrahydrofolate (R00943, EC 6.3.4.3). Catalysed by formate--tetrahydrofolate ligase: H9L11_21365.

## Histidine degradation, histidine => N-formiminoglutamate => glutamate (module M00045, complete in this genome)
Step 1: L-Histidine <=> Urocanate. L-Histidine <=> Urocanate + Ammonia (R01168, EC 4.3.1.3). Catalysed by histidine ammonia-lyase: H9L11_11470, hutH (H9L11_13205).
Step 2: Urocanate <=> 4-Imidazolone-5-propanoate. 4-Imidazolone-5-propanoate <=> Urocanate + H2O (R02914, EC 4.2.1.49). Catalysed by urocanate hydratase: H9L11_13210.
Step 3: 4-Imidazolone-5-propanoate <=> N-Formimino-L-glutamate. 4-Imidazolone-5-propanoate + H2O <=> N-Formimino-L-glutamate (R02288, EC 3.5.2.7). Catalysed by imidazolonepropionase: H9L11_13220.
Step 4: N-Formimino-L-glutamate <=> N-Formyl-L-glutamate. Reaction R02286. No gene is listed for this step.
Step 5: N-Formyl-L-glutamate <=> L-Glutamate. Reaction R00525. No gene is listed for this step.
* Alternative to steps 4-5: N-Formimino-L-glutamate <=> L-Glutamate. N-Formimino-L-glutamate + H2O <=> L-Glutamate + Formamide (R02285, EC 3.5.3.8). Catalysed by formiminoglutamase: H9L11_13215.

## Entner-Doudoroff pathway, glucose-6P => glyceraldehyde-3P + pyruvate (module M00008, complete in this genome)
Step 1: beta-D-Glucose 6-phosphate <=> D-Glucono-1,5-lactone 6-phosphate. Reaction R02736 (H9L11_00260), as in step 1 of module M00004.
Step 2: D-Glucono-1,5-lactone 6-phosphate <=> 6-Phospho-D-gluconate. Reaction R02035 (pgl), as in step 2 of module M00004.
Step 3: 6-Phospho-D-gluconate <=> 2-Dehydro-3-deoxy-6-phospho-D-gluconate. 6-Phospho-D-gluconate <=> 2-Dehydro-3-deoxy-6-phospho-D-gluconate + H2O (R02036, EC 4.2.1.12). Catalysed by phosphogluconate dehydratase: H9L11_07140.
Step 4: 2-Dehydro-3-deoxy-6-phospho-D-gluconate <=> D-Glyceraldehyde 3-phosphate + Pyruvate (R05605, EC 4.1.2.14). Catalysed by 2-dehydro-3-deoxyphosphogluconate aldolase / (4S)-4-hydroxy-2-oxoglutarate aldolase: H9L11_07155, H9L11_20325.

## Assimilatory sulfate reduction, sulfate => H2S (module M00176, complete in this genome)
Step 1: Sulfate <=> Adenylyl sulfate. ATP + Sulfate <=> Diphosphate + Adenylyl sulfate (R00529, EC 2.7.7.4). Catalysed by sulfate adenylyltransferase subunit 1: cysN (H9L11_07990), cysN (H9L11_08445); sulfate adenylyltransferase subunit 2: cysD (H9L11_08005), cysD (H9L11_08440).
Step 2: Adenylyl sulfate <=> 3'-Phosphoadenylyl sulfate. ATP + Adenylyl sulfate <=> ADP + 3'-Phosphoadenylyl sulfate (R00509, EC 2.7.1.25). Catalysed by adenylylsulfate kinase: cysC (H9L11_08000), cysC (H9L11_08455).
Step 3: 3'-Phosphoadenylyl sulfate <=> Sulfite. Thioredoxin + 3'-Phosphoadenylyl sulfate <=> Thioredoxin disulfide + Sulfite + Adenosine 3',5'-bisphosphate (R02021, EC 1.8.4.8). Catalysed by phosphoadenosine phosphosulfate reductase: H9L11_04835.
Step 4: Sulfite <=> Hydrogen sulfide. Hydrogen sulfide + 3 NADP+ + 3 H2O <=> Sulfite + 3 NADPH + 3 H+ (R00858, EC 1.8.1.2). Catalysed by sulfite reductase (NADPH) flavoprotein alpha-component: H9L11_04845; sulfite reductase (NADPH) hemoprotein beta-component: cysI (H9L11_04840).

## Glycine cleavage system (module M00621, complete in this genome)
Step 1: Glycine + Lipoylprotein <=> [Protein]-S8-aminomethyldihydrolipoyllysine + CO2 (R03425, EC 1.4.4.2). Catalysed by glycine cleavage system P protein (glycine dehydrogenase): gcvP (H9L11_21495).
Step 2: [Protein]-S8-aminomethyldihydrolipoyllysine + Tetrahydrofolate <=> Dihydrolipoylprotein + 5,10-Methylenetetrahydrofolate + Ammonia (R04125, EC 2.1.2.10). Catalysed by glycine cleavage system T protein (aminomethyltransferase): gcvT (H9L11_21475).
Step 3: Dihydrolipoylprotein <=> Lipoylprotein. Dihydrolipoylprotein + NAD+ <=> Lipoylprotein + NADH + H+ (R03815, EC 1.8.1.4). Catalysed by dihydrolipoyl dehydrogenase: lpdA, H9L11_04990.
Step 4: From the substrate of step 2: Glycine + Tetrahydrofolate <=> Ammonia + 5,10-Methylenetetrahydrofolate. Glycine + Tetrahydrofolate + NAD+ <=> 5,10-Methylenetetrahydrofolate + Ammonia + CO2 + NADH + H+ (R01221, EC 1.4.1.27). Catalysed by glycine cleavage system P protein (glycine dehydrogenase): gcvP; dihydrolipoyl dehydrogenase: lpdA, H9L11_04990; glycine cleavage system T protein (aminomethyltransferase): gcvT; glycine cleavage system H protein: gcvH (H9L11_21490).

## Dissimilatory nitrate reduction, nitrate => ammonia (module M00530, complete in this genome)
Step 1: Nitrate <=> Nitrite. Nitrite + Acceptor + H2O <=> Nitrate + Reduced acceptor (R00798, EC 1.7.99.-). Catalysed by assimilatory nitrate reductase catalytic subunit: H9L11_20425; nitrate reductase (cytochrome): napA (H9L11_22910); nitrate reductase (cytochrome), electron transfer subunit: H9L11_22915. Alternatively: 2 Ferrocytochrome + Nitrate <=> 2 Ferricytochrome + Nitrite + H2O (R03071, EC 1.9.6.1). Catalysed by nitrate reductase (cytochrome): napA.
Step 2: Nitrite <=> Ammonia. Ammonia + 3 NAD+ + 2 H2O <=> Nitrite + 3 NADH + 3 H+ (R00787, EC 1.7.1.15). Catalysed by nitrite reductase (NADH) large subunit: nirB (H9L11_20465), H9L11_20780; nitrite reductase (NADH) small subunit: nirD (H9L11_20470), nirD (H9L11_20785). Alternatively: Ammonia + 2 H2O + 6 Ferricytochrome c <=> Nitrite + 6 Ferrocytochrome c + 6 H+ (R05712, EC 1.7.2.2). Catalysed by nitrite reductase (cytochrome c-552): nrfA (H9L11_00855).

## Leucine biosynthesis, 2-oxoisovalerate => 2-oxoisocaproate (module M00432, complete in this genome)
Step 1: 3-Methyl-2-oxobutanoic acid + Acetyl-CoA <=> alpha-Isopropylmalate. alpha-Isopropylmalate + CoA <=> Acetyl-CoA + 3-Methyl-2-oxobutanoic acid + H2O (R01213, EC 2.3.3.13). Catalysed by 2-isopropylmalate synthase: leuA (H9L11_08690).
Step 2: alpha-Isopropylmalate => (2R,3S)-3-Isopropylmalate. alpha-Isopropylmalate <=> 2-Isopropylmaleate + H2O (R03968, EC 4.2.1.33). Catalysed by 3-isopropylmalate/(R)-2-methylmalate dehydratase large subunit: leuC (H9L11_08680); 3-isopropylmalate/(R)-2-methylmalate dehydratase small subunit: leuD (H9L11_08675). Then: (2R,3S)-3-Isopropylmalate <=> 2-Isopropylmaleate + H2O (R04001, EC 4.2.1.33). Catalysed by 3-isopropylmalate/(R)-2-methylmalate dehydratase large subunit: leuC; 3-isopropylmalate/(R)-2-methylmalate dehydratase small subunit: leuD.
Step 3: (2R,3S)-3-Isopropylmalate <=> 4-Methyl-2-oxopentanoate. (2R,3S)-3-Isopropylmalate + NAD+ <=> (2S)-2-Isopropyl-3-oxosuccinate + NADH + H+ (R04426, EC 1.1.1.85). Catalysed by 3-isopropylmalate dehydrogenase: leuB (H9L11_08685). Then: 4-Methyl-2-oxopentanoate + CO2 <=> (2S)-2-Isopropyl-3-oxosuccinate (R01652). Non-enzymatic.

## Fatty acid biosynthesis, initiation (module M00082, complete in this genome)
Step 1: Acetyl-CoA <=> Malonyl-CoA. ATP + Acetyl-CoA + HCO3- <=> ADP + Orthophosphate + Malonyl-CoA (R00742, EC 6.4.1.2). Catalysed by acetyl-CoA carboxylase, biotin carboxylase subunit: accC (H9L11_05655); acetyl-CoA carboxylase carboxyl transferase subunit alpha: accA (H9L11_02650); acetyl-CoA carboxylase carboxyl transferase subunit beta: H9L11_02070, H9L11_19185; acetyl-CoA carboxylase biotin carboxyl carrier protein: H9L11_05650.
Step 2: Malonyl-CoA <=> Malonyl-[acyl-carrier protein]. Malonyl-CoA + Acyl-carrier protein <=> CoA + Malonyl-[acyl-carrier protein] (R01626, EC 2.3.1.39). Catalysed by [acyl-carrier-protein] S-malonyltransferase: fabD (H9L11_01480).
Step 3: From the substrate of step 1: Acetyl-CoA <=> Acetyl-[acyl-carrier protein]. Reaction R01624. No gene is listed for this step.
Step 4: Acetyl-[acyl-carrier protein] + Malonyl-[acyl-carrier protein] <=> Acetoacetyl-[acp]. Reaction R04355 (fabB, H9L11_11445, fabF, H9L11_11430), as in step 1 of module M00083.
* Alternative to steps 3-4: Acetyl-CoA + Malonyl-[acyl-carrier protein] <=> Acetoacetyl-[acp]. Acetyl-CoA + Malonyl-[acyl-carrier protein] <=> Acetoacetyl-[acp] + CoA + CO2 (R10707, EC 2.3.1.180). Catalysed by 3-oxoacyl-[acyl-carrier-protein] synthase III: H9L11_01485, H9L11_02785, H9L11_20850.

## dTDP-L-Rha biosynthesis, Glc-1P => dTDP-L-Rha (module M00793, complete in this genome)
Step 1: D-Glucose 1-phosphate <=> dTDP-glucose. dTTP + D-Glucose 1-phosphate <=> Diphosphate + dTDP-glucose (R02328, EC 2.7.7.24). Catalysed by glucose-1-phosphate thymidylyltransferase: rfbA (H9L11_08110).
Step 2: dTDP-glucose <=> dTDP-4-oxo-6-deoxy-D-glucose. dTDP-glucose <=> dTDP-4-oxo-6-deoxy-D-glucose + H2O (R06513, EC 4.2.1.46). Catalysed by dTDP-glucose 4,6-dehydratase: rfbB (H9L11_08085).
Step 3: dTDP-4-oxo-6-deoxy-D-glucose <=> dTDP-4-dehydro-beta-L-rhamnose (R06514, EC 5.1.3.13). Catalysed by dTDP-4-dehydrorhamnose 3,5-epimerase: rfbC (H9L11_08105).
Step 4: dTDP-4-dehydro-beta-L-rhamnose <=> dTDP-L-rhamnose. dTDP-L-rhamnose + NADP+ <=> dTDP-4-dehydro-beta-L-rhamnose + NADPH + H+ (R02777, EC 1.1.1.133). Catalysed by dTDP-4-dehydrorhamnose reductase: rfbD (H9L11_08090).

## Glycogen biosynthesis, glucose-1P => glycogen/starch (module M00854, complete in this genome)
Step 1: D-Glucose 1-phosphate <=> UDP-glucose. UTP + D-Glucose 1-phosphate <=> Diphosphate + UDP-glucose (R00289, EC 2.7.7.9). Catalysed by UTP--glucose-1-phosphate uridylyltransferase: galU (H9L11_04750).
Step 2: UDP-glucose <=> Amylose. Reaction R00292. No gene is listed for this step.
Step 3: From the substrate of step 1: D-Glucose 1-phosphate <=> ADP-glucose. ATP + D-Glucose 1-phosphate <=> Diphosphate + ADP-glucose (R00948, EC 2.7.7.27). Catalysed by glucose-1-phosphate adenylyltransferase: glgC (H9L11_12110), glgC (H9L11_21370).
Step 4: ADP-glucose <=> Amylose. ADP-glucose + Amylose <=> ADP + Amylose (R02421, EC 2.4.1.21). Catalysed by starch synthase: glgA (H9L11_12115).
Step 5: Amylose <=> Starch (R02110, EC 2.4.1.18). Catalysed by 1,4-alpha-glucan branching enzyme: glgB (H9L11_17830).

## Lipoic acid biosynthesis, plants and bacteria, octanoyl-ACP => dihydrolipoyl-E2/H (module M00881, complete in this genome)
Step 1: Octanoyl-[acp] <=> [Lipoyl-carrier protein E2]-N6-octanoyl-L-lysine. Octanoyl-[acp] + Lipoyl-carrier protein E2 <=> [Lipoyl-carrier protein E2]-N6-octanoyl-L-lysine + Acyl-carrier protein (R12427, EC 2.3.1.181). Catalysed by lipoyl(octanoyl) transferase: lipB (H9L11_10580).
Step 2: [Lipoyl-carrier protein E2]-N6-octanoyl-L-lysine <=> Enzyme N6-(dihydrolipoyl)lysine. [Lipoyl-carrier protein E2]-N6-octanoyl-L-lysine + [Fe-S] cluster scaffold protein carrying a [4Fe-4S]2+ cluster + 2 S-Adenosyl-L-methionine + 2 Reduced [2Fe-2S] ferredoxin + 8 H+ <=> Enzyme N6-(dihydrolipoyl)lysine + [Fe-S] cluster scaffold protein + 2 Hydrogen sulfide + 4 Fe2+ + 2 L-Methionine + 2 5'-Deoxyadenosine + 2 Oxidized [2Fe-2S] ferredoxin (R12423, EC 2.8.1.8). Catalysed by lipoyl synthase: lipA (H9L11_10575).
Step 3: From the substrate of step 1: Octanoyl-[acp] <=> [Glycine cleavage system H]-N6-octanoyl-L-lysine. Octanoyl-[acp] + Glycine cleavage system H <=> [Glycine cleavage system H]-N6-octanoyl-L-lysine + Acyl-carrier protein (R12428, EC 2.3.1.181). Catalysed by lipoyl(octanoyl) transferase: lipB.
Step 4: [Glycine cleavage system H]-N6-octanoyl-L-lysine <=> Dihydrolipoylprotein. [Glycine cleavage system H]-N6-octanoyl-L-lysine + [Fe-S] cluster scaffold protein carrying a [4Fe-4S]2+ cluster + 2 S-Adenosyl-L-methionine + 2 Reduced [2Fe-2S] ferredoxin + 8 H+ <=> Dihydrolipoylprotein + [Fe-S] cluster scaffold protein + 2 Hydrogen sulfide + 4 Fe2+ + 2 L-Methionine + 2 5'-Deoxyadenosine + 2 Oxidized [2Fe-2S] ferredoxin (R12424, EC 2.8.1.8). Catalysed by lipoyl synthase: lipA.

## Hydroxyproline degradation, trans-4-hydroxy-L-proline => 2-oxoglutarate (module M00948, complete in this genome)
Step 1: Hydroxyproline <=> cis-4-Hydroxy-D-proline (R03296, EC 5.1.1.8). Catalysed by 4-hydroxyproline epimerase: H9L11_13470.
Step 2: cis-4-Hydroxy-D-proline <=> 1-Pyrroline-4-hydroxy-2-carboxylate. cis-4-Hydroxy-D-proline + Acceptor <=> 1-Pyrroline-4-hydroxy-2-carboxylate + Reduced acceptor (R11428, EC 1.5.99.-). Catalysed by D-hydroxyproline dehydrogenase: H9L11_13475.
Step 3: 1-Pyrroline-4-hydroxy-2-carboxylate <=> 2,5-Dioxopentanoate. 1-Pyrroline-4-hydroxy-2-carboxylate + H2O <=> 2,5-Dioxopentanoate + Ammonia (R02280, EC 3.5.4.22). Catalysed by 1-pyrroline-4-hydroxy-2-carboxylate deaminase: H9L11_13490.
Step 4: 2,5-Dioxopentanoate <=> 2-Oxoglutarate. 2,5-Dioxopentanoate + NADP+ + H2O <=> 2-Oxoglutarate + NADPH + H+ (R00264, EC 1.2.1.26, 1.2.1.3). Catalysed by aldehyde dehydrogenase (NAD+): H9L11_18765; 2,5-dioxopentanoate dehydrogenase: H9L11_13465.

## Ectoine degradation, ectoine => aspartate (module M00919, complete in this genome)
Step 1: Ectoine <=> N(alpha)-Acetyl-L-2,4-diaminobutyrate. Ectoine + H2O <=> N(alpha)-Acetyl-L-2,4-diaminobutyrate (R09800, EC 3.5.4.44). Catalysed by ectoine hydrolase: doeA (H9L11_23460).
Step 2: N(alpha)-Acetyl-L-2,4-diaminobutyrate <=> L-2,4-Diaminobutanoate. N(alpha)-Acetyl-L-2,4-diaminobutyrate + H2O <=> L-2,4-Diaminobutanoate + Acetate (R09801, EC 3.5.1.125). Catalysed by N2-acetyl-L-2,4-diaminobutanoate deacetylase: doeB (H9L11_23465).
Step 3: L-2,4-Diaminobutanoate <=> L-Aspartate 4-semialdehyde. Reaction R06977 (H9L11_00920, ectB, H9L11_23480), as in step 3 of module M00033.
Step 4: L-Aspartate 4-semialdehyde <=> L-Aspartate. L-Aspartate 4-semialdehyde + NAD+ + H2O <=> L-Aspartate + NADH + H+ (R09805, EC 1.2.1.-). Catalysed by aspartate-semialdehyde dehydrogenase: H9L11_23475.

## Thiamine salvage pathway, HMP/HET => TMP (module M00899, complete in this genome)
Step 1: 5-(2-Hydroxyethyl)-4-methylthiazole <=> 4-Methyl-5-(2-phosphooxyethyl)thiazole. ATP + 5-(2-Hydroxyethyl)-4-methylthiazole <=> ADP + 4-Methyl-5-(2-phosphooxyethyl)thiazole (R04448, EC 2.7.1.50). Catalysed by hydroxyethylthiazole kinase: thiM (H9L11_16715).
Step 2: New starting compound: 4-Amino-5-hydroxymethyl-2-methylpyrimidine <=> 4-Amino-2-methyl-5-(phosphooxymethyl)pyrimidine. ATP + 4-Amino-5-hydroxymethyl-2-methylpyrimidine <=> ADP + 4-Amino-2-methyl-5-(phosphooxymethyl)pyrimidine (R03471, EC 2.7.1.49). Catalysed by hydroxymethylpyrimidine/phosphomethylpyrimidine kinase: thiD.
Step 3: 4-Amino-2-methyl-5-(phosphooxymethyl)pyrimidine <=> 4-Amino-5-hydroxymethyl-2-methylpyrimidine diphosphate. Reaction R04509 (thiD), as in step 7 of module M00127.
Step 4: 4-Amino-5-hydroxymethyl-2-methylpyrimidine diphosphate + 4-Methyl-5-(2-phosphooxyethyl)thiazole <=> Thiamin monophosphate. 4-Amino-5-hydroxymethyl-2-methylpyrimidine diphosphate + 4-Methyl-5-(2-phosphooxyethyl)thiazole <=> Diphosphate + Thiamin monophosphate (R03223, EC 2.5.1.3). Catalysed by thiamine-phosphate pyrophosphorylase: H9L11_06495, thiE.

## Serine biosynthesis, glycerate-3P => serine (module M00020, complete in this genome)
Step 1: 3-Phospho-D-glycerate <=> 3-Phosphonooxypyruvate. 3-Phospho-D-glycerate + NAD+ <=> 3-Phosphonooxypyruvate + NADH + H+ (R01513, EC 1.1.1.95). Catalysed by D-3-phosphoglycerate dehydrogenase / 2-oxoglutarate reductase: serA (H9L11_04105).
Step 2: 3-Phosphonooxypyruvate <=> O-Phospho-L-serine. O-Phospho-L-serine + 2-Oxoglutarate <=> 3-Phosphonooxypyruvate + L-Glutamate (R04173, EC 2.6.1.52). Catalysed by phosphoserine aminotransferase: serC.
Step 3: O-Phospho-L-serine <=> L-Serine. O-Phospho-L-serine + H2O <=> L-Serine + Orthophosphate (R00582, EC 3.1.3.3). Catalysed by phosphoserine phosphatase: serB (H9L11_03225).

## Phenylalanine biosynthesis, chorismate => phenylpyruvate => phenylalanine (module M00024, complete in this genome)
Step 1: Chorismate <=> Prephenate (R01715, EC 5.4.99.5). Catalysed by chorismate mutase / prephenate dehydratase: pheA (H9L11_09575); chorismate mutase / prephenate dehydrogenase: tyrA (H9L11_09540).
Step 2: Prephenate <=> Phenylpyruvate. Prephenate <=> Phenylpyruvate + H2O + CO2 (R01373, EC 4.2.1.51, 4.2.1.91). Catalysed by cyclohexadienyl dehydratase: H9L11_06765; chorismate mutase / prephenate dehydratase: pheA.
Step 3: Phenylpyruvate <=> L-Phenylalanine. L-Phenylalanine + 2-Oxoglutarate <=> Phenylpyruvate + L-Glutamate (R00694, EC 2.6.1.1, 2.6.1.57, 2.6.1.9). Catalysed by aspartate aminotransferase: H9L11_20975; histidinol-phosphate aminotransferase: H9L11_12630; aromatic-amino-acid transaminase: H9L11_00710.

## Proline biosynthesis, glutamate => proline (module M00015, complete in this genome)
Step 1: L-Glutamate <=> L-Glutamyl 5-phosphate. ATP + L-Glutamate <=> ADP + L-Glutamyl 5-phosphate (R00239, EC 2.7.2.11). Catalysed by glutamate 5-kinase: proB (H9L11_10385).
Step 2: L-Glutamyl 5-phosphate <=> L-Glutamate 5-semialdehyde. L-Glutamate 5-semialdehyde + Orthophosphate + NADP+ <=> L-Glutamyl 5-phosphate + NADPH + H+ (R03313, EC 1.2.1.41). Catalysed by glutamate-5-semialdehyde dehydrogenase: H9L11_10390.
Step 3: L-Glutamate 5-semialdehyde <=> (S)-1-Pyrroline-5-carboxylate. L-Glutamate 5-semialdehyde <=> (S)-1-Pyrroline-5-carboxylate + H2O (R03314). Non-enzymatic.
Step 4: (S)-1-Pyrroline-5-carboxylate <=> L-Proline. L-Proline + NADP+ <=> (S)-1-Pyrroline-5-carboxylate + NADPH + H+ (R01251, EC 1.5.1.2). Catalysed by pyrroline-5-carboxylate reductase: H9L11_04220.

## Betaine biosynthesis, choline => betaine (module M00555, complete in this genome)
Step 1: Choline <=> Betaine aldehyde. Choline + Acceptor <=> Betaine aldehyde + Reduced acceptor (R01025, EC 1.1.99.1). Catalysed by choline dehydrogenase: betA (H9L11_22195).
Step 2: Betaine aldehyde <=> Betaine. Betaine aldehyde + NAD+ + H2O <=> Betaine + NADH + 2 H+ (R02565, EC 1.2.1.8). Catalysed by betaine-aldehyde dehydrogenase: betB (H9L11_22200). Alternatively: Betaine aldehyde + NADP+ + H2O <=> Betaine + NADPH + 2 H+ (R02566, EC 1.2.1.8). Catalysed by betaine-aldehyde dehydrogenase: betB.

## Phosphatidylethanolamine (PE) biosynthesis, PA => PS => PE (module M00093, complete in this genome)
Step 1: Phosphatidate <=> CDP-diacylglycerol. CTP + Phosphatidate <=> Diphosphate + CDP-diacylglycerol (R01799, EC 2.7.7.41). Catalysed by phosphatidate cytidylyltransferase: H9L11_02705.
Step 2: CDP-diacylglycerol <=> Phosphatidylserine. CDP-diacylglycerol + L-Serine <=> CMP + Phosphatidylserine (R01800, EC 2.7.8.8). Catalysed by CDP-diacylglycerol---serine O-phosphatidyltransferase: pssA (H9L11_05890).
Step 3: Phosphatidylserine <=> Phosphatidylethanolamine. Phosphatidylserine <=> Phosphatidylethanolamine + CO2 (R02055, EC 4.1.1.65). Catalysed by phosphatidylserine decarboxylase: psd (H9L11_05405).

## Arginine biosynthesis, ornithine => arginine (module M00844, complete in this genome)
Step 1: Carbamoyl phosphate + L-Ornithine <=> L-Citrulline. Carbamoyl phosphate + L-Ornithine <=> Orthophosphate + L-Citrulline (R01398, EC 2.1.3.3). Catalysed by ornithine carbamoyltransferase: H9L11_04500.
Step 2: L-Citrulline + L-Aspartate <=> N-(L-Arginino)succinate. ATP + L-Citrulline + L-Aspartate <=> AMP + Diphosphate + N-(L-Arginino)succinate (R01954, EC 6.3.4.5). Catalysed by argininosuccinate synthase: H9L11_05005.
Step 3: N-(L-Arginino)succinate <=> L-Arginine + Fumarate. N-(L-Arginino)succinate <=> Fumarate + L-Arginine (R01086, EC 4.3.2.1). Catalysed by argininosuccinate lyase / amino-acid N-acetyltransferase: argH.

## Cysteine biosynthesis, serine => cysteine (module M00021, complete in this genome)
Step 1: L-Serine <=> O-Acetyl-L-serine. L-Serine + Acetyl-CoA <=> O-Acetyl-L-serine + CoA (R00586, EC 2.3.1.30). Catalysed by serine O-acetyltransferase: cysE (H9L11_05440).
Step 2: O-Acetyl-L-serine + Hydrogen sulfide <=> L-Cysteine. O-Acetyl-L-serine + Hydrogen sulfide <=> L-Cysteine + Acetate (R00897, EC 2.5.1.47). Catalysed by cysteine synthase: H9L11_11755.

## C10-C20 isoprenoid biosynthesis, bacteria (module M00364, complete in this genome)
Step 1: Dimethylallyl diphosphate + Isopentenyl diphosphate <=> Geranyl diphosphate. Dimethylallyl diphosphate + Isopentenyl diphosphate <=> Diphosphate + Geranyl diphosphate (R01658, EC 2.5.1.1). Catalysed by farnesyl diphosphate synthase: ispA (H9L11_10440).
Step 2: Geranyl diphosphate + Isopentenyl diphosphate <=> trans,trans-Farnesyl diphosphate. Geranyl diphosphate + Isopentenyl diphosphate <=> Diphosphate + trans,trans-Farnesyl diphosphate (R02003, EC 2.5.1.10). Catalysed by farnesyl diphosphate synthase: ispA.
Step 3: trans,trans-Farnesyl diphosphate + Isopentenyl diphosphate <=> Geranylgeranyl diphosphate. Reaction R02061. No gene is listed for this step.

## Glutathione biosynthesis, glutamate => glutathione (module M00118, complete in this genome)
Step 1: L-Glutamate <=> gamma-L-Glutamyl-L-cysteine. ATP + L-Glutamate + L-Cysteine <=> ADP + Orthophosphate + gamma-L-Glutamyl-L-cysteine (R00894, EC 6.3.2.2). Catalysed by glutamate---cysteine ligase: H9L11_03750.
Step 2: gamma-L-Glutamyl-L-cysteine <=> Glutathione. ATP + gamma-L-Glutamyl-L-cysteine + Glycine <=> ADP + Orthophosphate + Glutathione (R00497, EC 6.3.2.3). Catalysed by glutathione synthase: gshB (H9L11_04190).

## Phosphate acetyltransferase-acetate kinase pathway, acetyl-CoA => acetate (module M00579, complete in this genome)
Step 1: Acetyl-CoA <=> Acetyl phosphate. Acetyl-CoA + Orthophosphate <=> CoA + Acetyl phosphate (R00230, EC 2.3.1.8). Catalysed by phosphate acetyltransferase: pta (H9L11_01635).
Step 2: Acetyl phosphate <=> Acetate. ATP + Acetate <=> ADP + Acetyl phosphate (R00315, EC 2.7.2.1). Catalysed by acetate kinase: H9L11_01630, H9L11_19910.

## Glycogen degradation, glycogen => glucose-6P (module M00855, complete in this genome)
Step 1: Starch <=> D-Glucose 1-phosphate. Starch + Orthophosphate <=> Amylose + D-Glucose 1-phosphate (R02111, EC 2.4.1.1). Catalysed by glycogen phosphorylase: H9L11_17820; 4-alpha-glucanotransferase: malQ (H9L11_17825); pullulanase: pulA (H9L11_17750).
Step 2: D-Glucose 1-phosphate <=> D-Glucose 6-phosphate (R08639, EC 5.4.2.2). Catalysed by phosphoglucomutase: pgm (H9L11_11225).

## Proline degradation, proline => glutamate (module M00970, complete in this genome)
Step 1: L-Proline <=> (S)-1-Pyrroline-5-carboxylate. L-Proline + Quinone <=> (S)-1-Pyrroline-5-carboxylate + Hydroquinone (R01253, EC 1.5.5.2). Catalysed by RHH-type transcriptional regulator, proline utilization regulon repressor / proline dehydrogenase / delta 1-pyrroline-5-carboxylate dehydrogenase: putA (H9L11_17335).
Step 2: (S)-1-Pyrroline-5-carboxylate <=> L-Glutamate 5-semialdehyde. L-Glutamate 5-semialdehyde <=> (S)-1-Pyrroline-5-carboxylate + H2O (R03314). Non-enzymatic.
Step 3: L-Glutamate 5-semialdehyde <=> L-Glutamate. L-Glutamate 5-semialdehyde + NADP+ + H2O <=> L-Glutamate + NADPH + H+ (R13148, EC 1.2.1.88). Catalysed by RHH-type transcriptional regulator, proline utilization regulon repressor / proline dehydrogenase / delta 1-pyrroline-5-carboxylate dehydrogenase: putA.

## Reductive pentose phosphate cycle (Calvin cycle) (module M00165, partly present)
Step 1: CO2 + D-Ribulose 1,5-bisphosphate <=> 3-Phospho-D-glycerate. Reaction R00024. No gene is listed for this step.
Step 2: 3-Phospho-D-glycerate <=> 3-Phospho-D-glyceroyl phosphate. Reaction R01512 (H9L11_04140), as in step 4 of module M00003.
Step 3: 3-Phospho-D-glyceroyl phosphate <=> D-Glyceraldehyde 3-phosphate. Reaction R01061 (gap, H9L11_23060), as in step 5 of module M00003.
Step 4: D-Glyceraldehyde 3-phosphate <=> Glycerone phosphate. Reaction R01015 (tpiA), as in step 6 of module M00003.
Step 5: D-Glyceraldehyde 3-phosphate + Glycerone phosphate <=> D-Fructose 1,6-bisphosphate. Reaction R01068 (fbaA), as in step 7 of module M00003.
Step 6: D-Fructose 1,6-bisphosphate <=> D-Fructose 6-phosphate. Reaction R00762 (glpX, fbp), as in step 8 of module M00003.
Step 7: D-Fructose 6-phosphate + D-Glyceraldehyde 3-phosphate <=> D-Erythrose 4-phosphate + D-Xylulose 5-phosphate. Reaction R01067 (tkt), as in step 8 of module M00004.
Step 8: D-Erythrose 4-phosphate + Glycerone phosphate <=> Sedoheptulose 1,7-bisphosphate. Sedoheptulose 1,7-bisphosphate <=> Glycerone phosphate + D-Erythrose 4-phosphate (R01829, EC 4.1.2.13). Catalysed by fructose-bisphosphate aldolase, class II: fbaA.
Step 9: From the product of step 7: D-Erythrose 4-phosphate + D-Fructose 6-phosphate <=> Sedoheptulose 7-phosphate + D-Glyceraldehyde 3-phosphate. Reaction R08575 (tal), as in step 7 of module M00004.
Step 10: From the product of step 8: Sedoheptulose 1,7-bisphosphate <=> Sedoheptulose 7-phosphate. Reaction R01845. No gene is listed for this step.
Step 11: Sedoheptulose 7-phosphate + D-Glyceraldehyde 3-phosphate <=> D-Ribose 5-phosphate + D-Xylulose 5-phosphate. Reaction R01641 (tkt), as in step 6 of module M00004.
Step 12: D-Ribose 5-phosphate <=> D-Ribulose 5-phosphate. Reaction R01056 (rpiA), as in step 5 of module M00004.
Step 13: From the product of step 11: D-Xylulose 5-phosphate <=> D-Ribulose 5-phosphate. Reaction R01529 (H9L11_04925), as in step 4 of module M00004.
Step 14: D-Ribulose 5-phosphate <=> D-Ribulose 1,5-bisphosphate. ATP + D-Ribulose 5-phosphate <=> ADP + D-Ribulose 1,5-bisphosphate (R01523, EC 2.7.1.19). Catalysed by phosphoribulokinase: H9L11_05170.

## Glycolysis (Embden-Meyerhof pathway), glucose => pyruvate (module M00001, partly present)
Step 1: alpha-D-Glucose <=> alpha-D-Glucose 6-phosphate. Reaction R01786 or R02189 or R09085. No gene is listed for this step.
Step 2: alpha-D-Glucose 6-phosphate <=> D-Fructose 6-phosphate. Reaction R13199 (pgi), as in step 9 of module M00004.
Step 3: D-Fructose 6-phosphate <=> D-Fructose 1,6-bisphosphate. ATP + D-Fructose 6-phosphate <=> ADP + D-Fructose 1,6-bisphosphate (R00756, EC 2.7.1.11). Catalysed by 6-phosphofructokinase 1: pfkA (H9L11_05530).
Step 4: D-Fructose 1,6-bisphosphate <=> Glycerone phosphate + D-Glyceraldehyde 3-phosphate. Reaction R01068 (fbaA), as in step 7 of module M00003.
Step 5: Glycerone phosphate <=> D-Glyceraldehyde 3-phosphate. Reaction R01015 (tpiA), as in step 6 of module M00003.
Step 6: D-Glyceraldehyde 3-phosphate <=> 3-Phospho-D-glyceroyl phosphate. Reaction R01061 (gap, H9L11_23060), as in step 5 of module M00003.
Step 7: 3-Phospho-D-glyceroyl phosphate <=> 3-Phospho-D-glycerate. Reaction R01512 (H9L11_04140), as in step 4 of module M00003.
Step 8: 3-Phospho-D-glycerate <=> 2-Phospho-D-glycerate. Reaction R01518 (gpmM), as in step 3 of module M00003.
Step 9: 2-Phospho-D-glycerate <=> Phosphoenolpyruvate. Reaction R00658 (eno), as in step 2 of module M00003.
Step 10: Phosphoenolpyruvate <=> Pyruvate. ATP + Pyruvate <=> ADP + Phosphoenolpyruvate (R00200, EC 2.7.1.40). Catalysed by pyruvate kinase: pyk (H9L11_01400), pykF (H9L11_08740).

## Reductive citrate cycle (Arnon-Buchanan cycle) (module M00173, partly present)
Step 1: Acetyl-CoA <=> Pyruvate. Reaction R01196 or R10866. No gene is listed for this step.
Step 2: Pyruvate <=> Phosphoenolpyruvate. ATP + Pyruvate + H2O <=> AMP + Phosphoenolpyruvate + Orthophosphate (R00199, EC 2.7.9.2). Catalysed by pyruvate, water dikinase: ppsA (H9L11_15485).
Step 3: Phosphoenolpyruvate <=> Oxaloacetate. Orthophosphate + Oxaloacetate <=> H2O + Phosphoenolpyruvate + CO2 (R00345, EC 4.1.1.31). Catalysed by phosphoenolpyruvate carboxylase: ppc (H9L11_05025).
Step 4: Oxaloacetate <=> (S)-Malate. Reaction R00342 (mdh), as in step 10 of module M00009.
Step 5: (S)-Malate <=> Fumarate. Reaction R01082 (H9L11_00630, H9L11_05615), as in step 9 of module M00009.
Step 6: Fumarate <=> Succinate. Reaction R02164 (sdhA, H9L11_11260, sdhC, sdhD, frdA, H9L11_05475, frdC, frdD), as in step 8 of module M00009.
Step 7: Succinate <=> Succinyl-CoA. Reaction R00405 (sucD, sucC), as in step 7 of module M00009.
Step 8: Succinyl-CoA <=> 2-Oxoglutarate. Reaction R01197. No gene is listed for this step.
Step 9: 2-Oxoglutarate <=> Isocitrate. Reaction R00267 (H9L11_12055), as in step 3 of module M00009.
Step 10: Isocitrate <=> cis-Aconitate. Reaction R01900 (acnB), as in step 2 of module M00009.
Step 11: cis-Aconitate <=> Citrate. Reaction R01325 (acnB), as in step 2 of module M00009.
Step 12: Citrate <=> (3S)-Citryl-CoA. Reaction R01322. No gene is listed for this step.
Step 13: (3S)-Citryl-CoA <=> Oxaloacetate + Acetyl-CoA. Reaction R00354. No gene is listed for this step.

## Pimeloyl-ACP biosynthesis, BioC-BioH pathway, malonyl-ACP => pimeloyl-ACP (module M00572, partly present)
Step 1: Malonyl-[acyl-carrier protein] <=> Malonyl-[acp] methyl ester. S-Adenosyl-L-methionine + Malonyl-[acyl-carrier protein] <=> S-Adenosyl-L-homocysteine + Malonyl-[acp] methyl ester (R09543, EC 2.1.1.197). Catalysed by malonyl-CoA O-methyltransferase: bioC (H9L11_12525).
Step 2: Malonyl-[acp] methyl ester <=> 3-Ketoglutaryl-[acp] methyl ester. Malonyl-[acp] methyl ester + Malonyl-[acyl-carrier protein] <=> 3-Ketoglutaryl-[acp] methyl ester + CO2 + Acyl-carrier protein (R10115, EC 2.3.1.179, 2.3.1.41). Catalysed by 3-oxoacyl-[acyl-carrier-protein] synthase I: fabB, H9L11_11445; 3-oxoacyl-[acyl-carrier-protein] synthase II: fabF, H9L11_11430.
Step 3: 3-Ketoglutaryl-[acp] methyl ester <=> 3-Hydroxyglutaryl-[acp] methyl ester. 3-Ketoglutaryl-[acp] methyl ester + NADPH + H+ <=> 3-Hydroxyglutaryl-[acp] methyl ester + NADP+ (R10116, EC 1.1.1.100). Catalysed by 3-oxoacyl-[acyl-carrier protein] reductase: fabG, H9L11_20080, H9L11_22215.
Step 4: 3-Hydroxyglutaryl-[acp] methyl ester <=> Enoylglutaryl-[acp] methyl ester. 3-Hydroxyglutaryl-[acp] methyl ester <=> Enoylglutaryl-[acp] methyl ester + H2O (R10117, EC 4.2.1.59). Catalysed by 3-hydroxyacyl-[acyl-carrier-protein] dehydratase: fabZ.
Step 5: Enoylglutaryl-[acp] methyl ester <=> Glutaryl-[acp] methyl ester. Reaction R10118. No gene is listed for this step.
Step 6: Glutaryl-[acp] methyl ester <=> 3-Ketopimeloyl-[acp] methyl ester. Glutaryl-[acp] methyl ester + Malonyl-[acyl-carrier protein] <=> 3-Ketopimeloyl-[acp] methyl ester + CO2 + Acyl-carrier protein (R10119, EC 2.3.1.179, 2.3.1.41). Catalysed by 3-oxoacyl-[acyl-carrier-protein] synthase I: fabB, H9L11_11445; 3-oxoacyl-[acyl-carrier-protein] synthase II: fabF, H9L11_11430.
Step 7: 3-Ketopimeloyl-[acp] methyl ester <=> 3-Hydroxypimeloyl-[acp] methyl ester. 3-Ketopimeloyl-[acp] methyl ester + NADPH + H+ <=> 3-Hydroxypimeloyl-[acp] methyl ester + NADP+ (R10120, EC 1.1.1.100). Catalysed by 3-oxoacyl-[acyl-carrier protein] reductase: fabG, H9L11_20080, H9L11_22215.
Step 8: 3-Hydroxypimeloyl-[acp] methyl ester <=> Enoylpimeloyl-[acp] methyl ester. 3-Hydroxypimeloyl-[acp] methyl ester <=> Enoylpimeloyl-[acp] methyl ester + H2O (R10121, EC 4.2.1.59). Catalysed by 3-hydroxyacyl-[acyl-carrier-protein] dehydratase: fabZ.
Step 9: Enoylpimeloyl-[acp] methyl ester <=> Pimeloyl-[acyl-carrier protein] methyl ester. Reaction R10122. No gene is listed for this step.
Step 10: Pimeloyl-[acyl-carrier protein] methyl ester <=> Pimeloyl-[acyl-carrier protein]. Pimeloyl-[acyl-carrier protein] methyl ester + H2O <=> Pimeloyl-[acyl-carrier protein] + Methanol (R09725, EC 3.1.1.85). Catalysed by pimeloyl-[acyl-carrier protein] methyl ester esterase: bioH (H9L11_07550).

## Formaldehyde assimilation, serine pathway (module M00346, partly present)
Step 1: Glycine <=> L-Serine. Reaction R00945 (H9L11_10570, H9L11_21485), as in step 1 of module M00140.
Step 2: L-Serine <=> Hydroxypyruvate. L-Serine + Glyoxylate <=> Hydroxypyruvate + Glycine (R00588, EC 2.6.1.45). Catalysed by alanine-glyoxylate transaminase / serine-glyoxylate transaminase / serine-pyruvate transaminase: H9L11_04765.
Step 3: Hydroxypyruvate <=> D-Glycerate. D-Glycerate + NAD+ <=> Hydroxypyruvate + NADH + H+ (R01388, EC 1.1.1.29). Catalysed by glycerate dehydrogenase: H9L11_04630.
Step 4: D-Glycerate <=> 2-Phospho-D-glycerate. D-Glycerate + ATP <=> 2-Phospho-D-glycerate + ADP (R08572, EC 2.7.1.165). Catalysed by glycerate 2-kinase: H9L11_16785.
Step 5: 2-Phospho-D-glycerate <=> Phosphoenolpyruvate. Reaction R00658 (eno), as in step 2 of module M00003.
Step 6: Phosphoenolpyruvate <=> Oxaloacetate. Reaction R00345 (ppc), as in step 3 of module M00173.
Step 7: Oxaloacetate <=> (S)-Malate. Reaction R00342 (mdh), as in step 10 of module M00009.
Step 8: (S)-Malate <=> L-Malyl-CoA. Reaction R01256. No gene is listed for this step.
Step 9: L-Malyl-CoA <=> Glyoxylate. Reaction R00473. No gene is listed for this step.
Step 10: Glyoxylate <=> Glycine. Reaction R00588 (H9L11_04765), as in step 2 of module M00346.

## Photorespiration (module M00532, partly present)
Step 1: D-Ribulose 1,5-bisphosphate <=> 2-Phosphoglycolate + 3-Phospho-D-glycerate. Reaction R03140. No gene is listed for this step.
Step 2: 2-Phosphoglycolate <=> Glycolate. 2-Phosphoglycolate + H2O <=> Glycolate + Orthophosphate (R01334, EC 3.1.3.18). Catalysed by phosphoglycolate phosphatase: H9L11_05250.
Step 3: Glycolate + Oxygen <=> Glyoxylate + Hydrogen peroxide. Reaction R00475. No gene is listed for this step.
Step 4: Hydrogen peroxide => Oxygen. 2 Hydrogen peroxide <=> Oxygen + 2 H2O (R00009, EC 1.11.1.6). Catalysed by catalase: H9L11_18825.
Step 5: From the product of step 3: Glyoxylate + L-Glutamate <=> 2-Oxoglutarate + Glycine. Glycine + 2-Oxoglutarate <=> Glyoxylate + L-Glutamate (R00372, EC 2.6.1.44, 2.6.1.-). Catalysed by alanine-glyoxylate transaminase / serine-glyoxylate transaminase / serine-pyruvate transaminase: H9L11_04765; 2-aminoadipate transaminase: H9L11_23385.
